# 2,3-Dihydroxybenzoate Biosynthesis (SMP0364806, PW370662)

Organism: Neisseria macacae ATCC 33926
Category: Metabolite Pathway / Metabolic
Propagated by homology from SMP0000774

## Description
2,3-Dihydroxybenzoate, also known as 2-pyrochatechuic acid or hypogallic acid, is a phenol compound found in bacteria that can be a component of siderophores. These are compounds that strongly bind iron molecules and allow them to be taken up and used by the bacteria in cases of iron scarcity. An example of a siderophore in E. coli is enterobactin, which can be produced from 2,3-dihydroxybenzoate as part of the enterobactin biosynthesis pathway. In this pathway, chorismate, which is the product of the chorismate biosynthesis pathway, is converted to isochorismate in a reaction catalyzed by isochorismate synthase. Following this, a water molecule is added to isochorismate by isochorismatase, which then removes a pyruvic acid molecule as a byproduct, and forms (2S, 3S)-2,3-dihydroxy-2,3-dihydrobenzoate. Finally, 2,3-dihydro-2,3-dihydroxybenzoate dehydrogenase catalyzes the dehydrogenation of (2S, 3S)-2,3-dihydroxy-2,3-dihydrobenzoate into 2-pyrocatechuric acid (2,3-dihydroxybenzoate), using NAD as a cofactor. 2-Pyrocatechuric acid can then be used as a part of the enterobactin biosynthesis pathway, or it can be converted to 2-carboxymuconate by blue copper oxidase cueO.